Organism: Saccharomyces cerevisiae
Category: Metabolic

Summary
The biosynthesis of cardiolipin (CL) begins in the endoplasmic reticulum. Glycerone phosphate interacts with an NADPH resulting in the release of NADP and glycerol 3-phosphate. Glycerol 3-phosphate reacts with glycerol-3-phosphate O-acyltransferase resulting in the release of 1-acyl-sn-glycerol 3-phosphate (lysophosphatidic acid or LysoPA). The resulting compound reacts with an acyl-CoA via lysophosphatidate acyltransferase, resulting in the release of a phosphatidic acid (PA or 1,2-diacyl-sn-glycerol 3-phosphate). Phosphatidic acid is transported to the mitochondrial outer membrane. Once in, it gets transported into the mitochondrial inner membrane. The phosphatidic acid reacts with cytidine triphosphate through a phosphatidate cytidyltransferase resulting in the release of a CDP-diacylglycerol (CDP-DG). The resulting compound reacts with a glycerol 3-phosphate through a CDP-diacylglycerol-glycerol-3-phosphate 3-phosphatidyltransferase resulting in the release of cytidine monophosphate and phosphatidylglycerophosphate (PGP). PGP reacts with phosphatidylglycerophosphatase GEP4 resulting in the release of phosphatidylglycerol (PG). PG reacts with a CDP-DG through a cardiolipin synthase resulting in the release of CL and cytidine monophosphate. Cardiolipin remodelling begins with the removal of an acyl chain to form 1-monolysocardiolipin (1-MLCL) via the lipase Cld1p. This is followed by the enzyme Taz1p transferring an acyl chain from a phospholipid (e.g. phosphatidylcholine) to reform cardiolipin.

Reactions and transport
1. Hydrogen Ion + Glycerone phosphate + NADPH => NADP + Glycerol 3-phosphate
2. (2E)-Hexadecenoyl-CoA + Glycerol 3-phosphate => Coenzyme A + 1-palmitoylglycerol 3-phosphate; enzyme: Glycerol-3-phosphate O-acyltransferase (GPT2, SCT1)
3. Palmityl-CoA + 1-palmitoylglycerol 3-phosphate => Coenzyme A + PA(14:0/15:0); enzyme: oleoyl-CoA: lysophosphatidate acyltransferase (LOA1, ALE1, TGL4, SLC1, TGL5)
4. Transport: PA(14:0/15:0) [Mitochondrial Outer Membrane] => PA(14:0/15:0) [Inner Membrane]; transporter: Ups1/Mdm35p heterodimer (UPS1, MDM35)
5. Transport: PA(14:0/15:0) [Endoplasmic Reticulum] => PA(14:0/15:0) [Mitochondrial Outer Membrane]; transporter: ERMES COMPLEX (MMM1, MDM12, MDM10, MDM34)
6. Cytidine triphosphate + PA(14:0/15:0) + Hydrogen Ion => CDP-DG(14:0/15:0) + Pyrophosphate; enzyme: Phosphatidate cytidylyltransferase (CDS1, TAM41); EC 2.7.7.41
7. CDP-DG(14:0/15:0) + Glycerol 3-phosphate => Cytidine monophosphate + Hydrogen Ion + PGP(14:0/15:0); enzyme: CDP-diacylglycerol--glycerol-3-phosphate 3-phosphatidyltransferase (PGS1); EC 2.7.8.5
8. Water + PGP(14:0/15:0) => PG(14:0/15:0) + Phosphate; enzyme: Phosphatidylglycerophosphatase GEP4, mitochondrial (GEP4); EC 3.1.3.27
9. PG(14:0/15:0) + CDP-DG(18:0/25:0) => Cytidine monophosphate + Hydrogen Ion + CL(14:0/15:0/18:0/25:0); enzyme: Cardiolipin synthase (CMP-forming) (CRD1); EC 2.7.8.41
10. CL(14:0/15:0/18:0/25:0) => CL(14:0/15:0/18:0/25:0) (the change is not specified)
11. CL(14:0/15:0/18:0/25:0) => 1-MLCL(0:0/14:0/15:0/18:0); enzyme: lipase Cldp1 (CENPK1137D_3078)
12. 1-MLCL(0:0/14:0/15:0/18:0) => 2-MLCL(14:0/15:0/18:0/0:0)
13. 2-MLCL(14:0/15:0/18:0/0:0) => 2-MLCL(14:0/15:0/18:0/0:0) (the change is not specified)
14. 2-MLCL(14:0/15:0/18:0/0:0) => CL(14:0/15:0/18:0/25:0); enzyme: transacylase Taz1p (CENPK1137D_1833)

Proteins
Glycerol-3-phosphate O-acyltransferase 2 (GPT2, P36148); Glycerol-3-phosphate O-acyltransferase 1 (SCT1, P32784); acyl-CoA:lyso-phospholipid acyltransferase (ALE1, Q08548); Probable 1-acyl-sn-glycerol-3-phosphate acyltransferase (SLC1, P33333); Lipase 4 (TGL4, P36165); Lysophosphatidic acid:oleoyl-CoA acyltransferase 1 (LOA1, Q06508); Lipase 5 (TGL5, Q12043); CDP-diacylglycerol--glycerol-3-phosphate 3-phosphatidyltransferase (PGS1, P25578); Phosphatidate cytidylyltransferase, mitochondrial (TAM41, P53230); Phosphatidylglycerophosphatase GEP4, mitochondrial (GEP4, P38812); Protein UPS1, mitochondrial (UPS1, Q05776); Mitochondrial distribution and morphology protein 34 (MDM34, P53083); Phosphatidate cytidylyltransferase (CDS1, P38221); Mitochondrial distribution and morphology protein 35 (MDM35, O60200); Maintenance of mitochondrial morphology protein 1 (MMM1, P41800); Mitochondrial distribution and morphology protein 10 (MDM10, P18409); Mitochondrial distribution and morphology protein 12 (MDM12, Q92328); Cardiolipin synthase (CMP-forming) (CRD1, Q07560); lipase Cldp1 (CENPK1137D_3078, N1P9W4); transacylase Taz1p (CENPK1137D_1833, N1NWI7)

Metabolites
(2E)-Hexadecenoyl-CoA; 1-MLCL(0:0/14:0/15:0/18:0); 1-palmitoylglycerol 3-phosphate; 2-MLCL(14:0/15:0/18:0/0:0); CDP-DG(14:0/15:0); CDP-DG(18:0/25:0); CL(14:0/15:0/18:0/25:0); Coenzyme A; Cytidine monophosphate; Cytidine triphosphate; Glycerol 3-phosphate; Glycerone phosphate; Hydrogen Ion; NADP; NADPH; PA(14:0/15:0); PG(14:0/15:0); PGP(14:0/15:0); Palmityl-CoA; Phosphate; Pyrophosphate; Water

Pathway: Cardiolipin Biosynthesis CL(14:0/15:0/18:0/25:0) (SMP0007904, PW008762)